AGORA2 Escherichia coli M605: Pentose phosphate pathway
Organism: Escherichia coli M605
30 reactions and 40 genes.

reaction | equation | compartment | EC | gene rule | PMID
5DGLCNR: 5-dehydro-D-gluconate reductase | 5-Dehydro-D-gluconate + H+ + NADPH <-> D-gluconate + NADP+ | cytosol | 1.1.1.69 | - | -
GNK: gluconokinase | ATP + D-gluconate -> 6-Phospho-D-gluconate + ADP + H+ | cytosol | 2.7.1.12 | (ECIG_RS06580 or WP_000108320.1) or (WP_000108320.1 or ECIG_RS06580) | -
EDD: 6-phosphogluconate dehydratase | 6-Phospho-D-gluconate -> 2-Dehydro-3-deoxy-D-gluconate 6-phosphate + H2O | cytosol | 4.2.1.12 | 656417.3.2451_2.peg | -
EDA: 2-dehydro-3-deoxy-phosphogluconate aldolase | 2-Dehydro-3-deoxy-D-gluconate 6-phosphate -> Glyceraldehyde 3-phosphate + Pyruvate | cytosol | 4.1.2.14 | - | -
DRPAr: 2-Deoxy-D-ribose-5-phosphate acetaldehyde-lyase | 2-deoxy-D-ribose 5-phosphate(2-) <-> Acetaldehyde + Glyceraldehyde 3-phosphate | cytosol | 4.1.2.4 | ECIG_RS25375 | -
TALA: Transaldolase | Glyceraldehyde 3-phosphate + Sedoheptulose 7-phosphate <-> D-Erythrose 4-phosphate + D-Fructose 6-phosphate | cytosol | 2.2.1.2 | 656417.3.1014_41.peg or 656417.3.3137_41.peg or 656417.3.65_41.peg | -
FBA3: Sedoheptulose 1,7-bisphosphate D-glyceraldehyde-3-phosphate-lyase | Sedoheptulose 1,7-bisphosphate <-> Dihydroxyacetone phosphate + D-Erythrose 4-phosphate | cytosol | 4.1.2.13 | ECIG_RS09290 or ECIG_RS13560 | -
TKT2: Transketolase | D-Erythrose 4-phosphate + D-xylulose 5-phosphate(2-) <-> D-Fructose 6-phosphate + Glyceraldehyde 3-phosphate | cytosol | 2.2.1.1 | 656417.3.3138_42.peg or 656417.3.3716_42.peg or 656417.3.4720_42.peg | -
TDPGAT: D-xylulose-5-phosphate:thiamin diphosphate glycolaldehydetransferase | H+ + Thiamine diphosphate + D-xylulose 5-phosphate(2-) <-> alpha,beta-Dihydroxyethyl-ThDP + Glyceraldehyde 3-phosphate | cytosol | - | WP_000006830.1 | -
TKT1: Transketolase | alpha-D-Ribose 5-phosphate + D-xylulose 5-phosphate(2-) <-> Glyceraldehyde 3-phosphate + Sedoheptulose 7-phosphate | cytosol | 2.2.1.1 | 656417.3.3138_42.peg or 656417.3.3716_42.peg or 656417.3.4720_42.peg | -
PFK_3: ATPSedoheptulose 7-phosphate 1-phosphotransferase | ATP + Sedoheptulose 7-phosphate -> ADP + H+ + Sedoheptulose 1,7-bisphosphate | cytosol | 2.7.1.11 | ECIG_RS04110 | -
GND: Phosphogluconate Dehydrogenase | 6-Phospho-D-gluconate + NADP+ -> CO2 + NADPH + D-ribulose 5-phosphate(2-) | cytosol | 1.1.1.351, 1.1.1.44 | 656417.3.2692_18.peg | -
RPE: Ribulose 5-Phosphate 3-Epimerase | D-ribulose 5-phosphate(2-) <-> D-xylulose 5-phosphate(2-) | cytosol | 5.1.3.1 | (ECIG_RS06860 or WP_000816280.1) or (WP_001100780.1 or ECIG_RS13820) | -
RPI: Ribose-5-Phosphate Isomerase | alpha-D-Ribose 5-phosphate <-> D-ribulose 5-phosphate(2-) | cytosol | 5.3.1.6 | 656417.3.5176_40.peg | -
DRBK: Deoxyribokinase | ATP + 2-deoxy-D-ribose -> 2-deoxy-D-ribose 5-phosphate(2-) + ADP + H+ | cytosol | 2.7.1.15 | WP_021536639.1 or WP_000621625.1 or ECIG_RS05015 | -
r0570: 2-Deoxy-D-Ribose 1-Phosphate 1, 5-Phosphomutase Ec:5.4.2.7 | 2-Deoxy-D-ribose 1-phosphate <-> 2-deoxy-D-ribose 5-phosphate(2-) | cytosol | 5.4.2.7 | (WP_000090646.1 or ECIG_RS25365 or WP_000816460.1) or ECIG_RS01915 | -
G6PBDH: beta-D-Glucose-6-phosphateNADP+ 1-oxoreductase | beta-D-glucose 6-phosphate + NADP+ <-> 6-phospho-D-glucono-1,5-lactone + H+ + NADPH | cytosol | 1.1.1.49 | 656417.3.2452_46.peg | -
PGL: 6-Phosphogluconolactonase | 6-phospho-D-glucono-1,5-lactone + H2O -> 6-Phospho-D-gluconate + H+ | cytosol | 3.1.1.31 | 656417.3.891_32.peg | -
G6PDH2: glucose 6-phosphate dehydrogenase | D-Glucose 6-phosphate + NADP+ -> 6-phospho-D-glucono-1,5-lactone + H+ + NADPH | cytosol | - | 656417.3.2452_46.peg | -
GLCDepp: Glucose dehydrogenase (ubiquinone-8 as acceptor), periplasmatic | D-glucose [periplasm] + H2O [periplasm] + Ubiquinone-8 [cytosol] -> D-gluconate [periplasm] + H+ [periplasm] + Ubiquinol-8 [cytosol] | several | - | - | -
GNOXmq: beta-D-Glucose:quinone 1-oxoreductase (menaquinone) | beta D-glucose + Menaquinone 8 <-> Gluconolactone + Menaquinol 8 | cytosol | - | 656417.3.198_17.peg | -
GNOXuqi: beta-D-Glucose:quinone 1-oxoreductase (ubiquinone), irreversible | beta D-glucose + Ubiquinone-8 -> Gluconolactone + Ubiquinol-8 | cytosol | - | 656417.3.198_17.peg | -
HMR_9800: ATP:Sedoheptulose 1-Phosphotransferase | Sedoheptulose + ATP <-> Sedoheptulose 1-phosphate + ADP + H+ | cytosol | 2.7.1.3 | ECIG_RS03830 | -
IDOND: L-idonate 5-dehydrogenase | 5-Dehydro-D-gluconate + H+ + NADH <-> L-Idonate + NAD+ | cytosol | 1.1.1.264 | - | -
PPM: Phosphopentomutase | alpha-D-Ribose 1-phosphate <-> alpha-D-Ribose 5-phosphate | cytosol | 5.4.2.-, 5.4.2.2, 5.4.2.7 | (ECIG_RS25365 or WP_000090646.1 or WP_000816460.1) or (WP_000775770.1 or ECIG_RS18235) or ECIG_RS01915 | -
PRPPS: Phosphoribosylpyrophosphate Synthetase | ATP + alpha-D-Ribose 5-phosphate <-> AMP + H+ + 5-Phospho-alpha-D-ribose 1-diphosphate | cytosol | 2.7.6.1 | WP_001298109.1 or ECIG_RS18790 | -
RBK: Ribokinase | ATP + D-ribose -> ADP + H+ + alpha-D-Ribose 5-phosphate | cytosol | 2.7.1.15 | WP_000621625.1 or ECIG_RS05015 or WP_021536639.1 | -
RBK_D: D-Ribulokinase | ATP + D-ribulose -> ADP + H+ + D-ribulose 5-phosphate(2-) | cytosol | 2.7.1.47 | (ECIG_RS24940 or WP_000951883.1) or (WP_001195618.1 or ECIG_RS13525) | -
RBK_L1: L-ribulokinase (L-ribulose) | ATP + L-Ribulose -> ADP + H+ + L-Ribulose 5-phosphate | cytosol | 2.7.1.16 | ECIG_RS24940 or WP_000951883.1 | -
XYLK: Xylulokinase | ATP + D-xylulose -> ADP + H+ + D-xylulose 5-phosphate(2-) | cytosol | 2.7.1.17 | ECIG_RS05890 | -

Genes: WP_021536639.1, WP_000621625.1, ECIG_RS05015, ECIG_RS25375, 656417.3.2451_2.peg, ECIG_RS09290, ECIG_RS13560, 656417.3.2452_46.peg, 656417.3.2692_18.peg, ECIG_RS06580, WP_000108320.1, 656417.3.198_17.peg, ECIG_RS03830, ECIG_RS04110, 656417.3.891_32.peg, ECIG_RS25365, WP_000090646.1, WP_000816460.1, WP_000775770.1, ECIG_RS18235, ECIG_RS01915, WP_001298109.1, ECIG_RS18790, ECIG_RS24940, WP_000951883.1, WP_001195618.1, ECIG_RS13525, ECIG_RS06860, WP_000816280.1, WP_001100780.1, ECIG_RS13820, 656417.3.5176_40.peg, 656417.3.1014_41.peg, 656417.3.3137_41.peg, 656417.3.65_41.peg, WP_000006830.1, 656417.3.3138_42.peg, 656417.3.3716_42.peg, 656417.3.4720_42.peg, ECIG_RS05890